Phycisphaera-mikurensis (paromita98/RECONSTRUCTION-OF-GENOME-SCALE-METABOLIC-MODEL): L-carnitine degradation III
Organism: Phycisphaera mikurensis
4 reactions and 2 genes.

- NAD + L-Malate => CO2 + Pyruvate + NADH in the cytosol. (S)-malate:NAD+ oxidoreductase (decarboxylating) (EC 1.1.1.38), no gene assigned.
- H+ + Oxaloacetate => CO2 + Pyruvate in the cytosol. oxaloacetate carboxy-lyase (pyruvate-forming) (EC 4.1.1.112, 4.1.1.3, 7.2.4.2), encoded by NC_017080_1_1843150_1844703.
- H2O + NADP + Acetaldehyde => 2 H+ + NADPH + Acetate in the cytosol. Acetaldehyde:NADP+ oxidoreductase (EC 1.2.1.4), no gene assigned.
- H2O + NADP + 6-Oxohexanoate <=> 2 H+ + NADPH + Adipate in the cytosol. 6-Oxohexanoate:NADP oxidoreductase (EC 1.2.1.63), encoded by NC_017080_1_3040676_3042100.

Genes: NC_017080_1_1843150_1844703, NC_017080_1_3040676_3042100